Phenylalanine metabolism in an organism or community that the file does not name
Subsystem of Recon (CompBtBs/COBRAxy), a genome-scale metabolic model of an organism or community that the file does not name. It holds 36 reactions and 33 genes.

reaction | equation | compartment | EC | gene rule | PMID
PHETA1m: Phenylalanine Transaminase, Mitochondrial | 2-Oxoglutarate + L-Phenylalanine <-> L-Glutamate + Keto-Phenylpyruvate | mitochondrion | 2.6.1.58 | G_6898__46__1 [TAT] or G_2806__46__1 [GOT2] | -
PHETHPTOX2: L-Phenylalanine, Tetrahydrobiopterin:Oxygen Oxidoreductase (4-Hydroxylating) | Oxygen + 5,6,7,8-Tetrahydrobiopterin + L-Phenylalanine -> L-Tyrosine + 4A-Hydroxytetrahydrobiopterin | cytosol | 1.14.16.1 | G_5053__46__1 [PAH] | 10727395, 9450897
HMR_6728: L-Tyrosine, Tetrahydrobiopterin:Oxygen Oxidoreductase (3-Hydroxylating) | Oxygen + 5,6,7,8-Tetrahydrobiopterin + L-Tyrosine -> H2O + L-Dopa + 6,7-Dihydrobiopterin | cytosol | 1.14.16.2 | G_7054__46__1 [TH] | -
HMR_6876: HMR 6876 | 2-Carboxy-2,3-Dihydro-5,6-Dihydroxyindole + L-Dopaquinone <-> L-Dopa + L-Dopachromate | cytosol | - | - | 11744399
HMR_6729: L-Tyrosine:Oxygen Oxidoreductase | Oxygen + 2 H+ + L-Tyrosine -> H2O + L-Dopa | cytosol | 1.14.18.1 | G_7299__46__1 [TYR] | -
HMR_6770: L-Tyrosine:Oxygen Oxidoreductase (Deaminating) | H2O + Oxygen + L-Tyrosine -> Hydrogen Peroxide + Ammonium + 3-(4-Hydroxyphenyl)Pyruvate | cytosol | 1.4.3.2 | G_259307__46__1 [IL4I1] | 15865, 3207426, 4396841, 7719646, 7999802
HMR_6782: (R)-4-Hydroxyphenyllactate Dehydrogenase | H+ + NADH + 3-(4-Hydroxyphenyl)Pyruvate -> NAD+ + 3-(4-Hydroxyphenyl)Lactate | cytosol | 1.1.1.222, 1.1.1.237 | - | -
HMR_6874: L-Tyrosine, L-Dopa:Oxygen Oxidoreductase | Oxygen + L-Tyrosine -> H2O + L-Dopaquinone | cytosol | 1.14.18.1 | G_7299__46__1 [TYR] | -
PHYCBOXL: L-Phenylalanine Carboxy-Lyase | H+ + L-Phenylalanine -> CO2 + 2-Phenylethanaminium | cytosol | 4.1.1.28 | G_1644__46__1 [DDC] | -
PEAMNO: Phenethylamine Oxidase | H2O + Oxygen + 2-Phenylethanaminium -> Hydrogen Peroxide + Ammonium + Phenylacetaldehyde | cytosol | 1.4.3.6 | G_314__46__2 [AOC2] or G_4128__46__1 [MAOA] or G_26__46__1 [AOC1] or G_4129__46__1 [MAOB] or G_314__46__2 [AOC2] | 10389141, 15035803, 8920635, 9653080
r0545: Phenylacetaldehyde:NAD+ Oxidoreductase Phenylalanine Metabolism Styrene Degradation | H2O + NAD+ + Phenylacetaldehyde -> 2 H+ + NADH + Phenylacetate | cytosol | 1.2.1.5 | G_221__46__1 [ALDH3B1] or G_218__46__1 [ALDH3A1] or G_222__46__1 [ALDH3B2] or G_220__46__1 [ALDH1A3] | 15230339
PACCOAL: Phenylacetate Coenzyme A Ligase | ATP + CoA + Phenylacetate -> AMP + Diphosphate + Phenylacetyl Coenzyme A | cytosol | 6.2.1.30 | - | -
PHACCOAGLNAC: Phenylacetyl Coenzyme A:L-Glutamine Alpha-N-Phenylacetyltransferase | L-Glutamine + Phenylacetyl Coenzyme A -> CoA + (2S)-4-Carbamoyl-2-(2-Phenylacetamido)Butanoate | cytosol | 2.3.1.14 | - | -
r0547: Aldehyde:NADP+ Oxidoreductase Phenylalanine Metabolism | H2O + NADP+ + Phenylacetaldehyde <-> 2 H+ + NADPH + Phenylacetate | cytosol | 1.2.1.5 | G_221__46__1 [ALDH3B1] or G_218__46__1 [ALDH3A1] or G_222__46__1 [ALDH3B2] or G_220__46__1 [ALDH1A3] | 17379813, 18621017
PHLAC: Formation of Phenyl-Lactate | NAD+ + Phenyllactate <-> H+ + NADH + Keto-Phenylpyruvate | cytosol | 1.1.1.28 | - | -
PPOR: Phenylpyruvate:Oxygen Oxidoreductase (Hydroxylating, Decarboxylating) | Oxygen + Keto-Phenylpyruvate -> CO2 + 2-Hydroxyphenylacetate | cytosol | 1.13.11.27 | G_3242__46__1 [HPD] | -
PHETA1: Phenylalanine Transaminase | 2-Oxoglutarate + L-Phenylalanine <-> L-Glutamate + Keto-Phenylpyruvate | cytosol | 2.6.1.58 | G_2805__46__1 [GOT1] | -
3HPPPNOHc: Hydroxylation of 3- (3-Hydroxyphenyl)Propionate | Oxygen + H+ + NADPH + 3-(3-Hydroxy-Phenyl)Propionate -> H2O + NADP+ + 3-(3-Hydroxy-Phenyl)Propionate Hydroxy Derivative | cytosol | 3.1.1.4 | - | 11375750
3HPPPNOHGLUCc: Glucuronidation of 3- (3-Hydroxyphenyl)Propionate Hydroxy Derivative | Uridine-5'-Diphosphate-Glucuronate + 3-(3-Hydroxy-Phenyl)Propionate Hydroxy Derivative -> H+ + Uridine Diphosphate + 3-(3-Hydroxy-Phenyl)Propionate Hydroxy Derivative Glucuronide | cytosol | - | - | 11375750
PACCOALm: Phenylacetate Coenzyme A Ligase, Mitochondrial | CoA + ATP + Phenylacetate -> AMP + Diphosphate + Phenylacetyl Coenzyme A | mitochondrion | - | - | -
GLYNATm: Glycine-N-Acetyltransferase | Glycine + Phenylacetyl Coenzyme A <-> H+ + CoA + Phenylacetylglycine | mitochondrion | - | G_10249__46__1 [GLYAT] | 18854818, 21591676
HMR_6747: L-Metanephrine:Oxygen Oxidoreductase (Deaminating) (Flavin-Containing) | H2O + Oxygen + Metanephrine -> Hydrogen Peroxide + 3-Methoxy-4-Hydroxyphenylglycolaldehyde + Methylammonium | cytosol | 1.4.3.4 | G_4129__46__1 [MAOB] or G_4128__46__1 [MAOA] | -
HMR_6755: Catechol O-Methyltransferase | S-Adenosyl-L-Methionine + 3,4-Dihydroxymandelate <-> H+ + S-Adenosyl-L-Homocysteine + 3-Methoxy-4-Hydroxymandelate | cytosol | 2.1.1.6 | G_1312__46__1 [COMT] or G_220074__46__1 [LRTOMT] | -
HMR_6784: 4-Coumarate:Coa Ligase (AMP-Forming) | ATP + CoA + Trans-4-Coumarate -> AMP + Diphosphate + P-Coumaroyl Coenzyme A | cytosol | 6.2.1.12 | - | -
HMR_6785: HMR 6785 | H2O + NAD+ + CoA + P-Coumaroyl Coenzyme A -> H+ + NADH + Acetyl Coenzyme A + 4-Hydroxybenzoyl Coenzyme A | cytosol | 2.7.1.- | - | -
HMR_6786: 4-Hydroxybenzoyl Coenzyme A Hydrolase | H2O + 4-Hydroxybenzoyl Coenzyme A -> H+ + CoA + 4-Hydroxybenzoate | cytosol | 3.1.2.23 | - | -
HMR_6790: Aldehyde Dehydrogenase [NAD (P)+] | H2O + NAD+ + (4-Hydroxyphenyl)Acetaldehyde -> 2 H+ + NADH + 4-Hydroxyphenylacetate | cytosol | 1.2.1.5 | G_221__46__1 [ALDH3B1] or G_218__46__1 [ALDH3A1] or G_222__46__1 [ALDH3B2] or G_220__46__1 [ALDH1A3] | -
HMR_6826: Thyroxine 5'-Deiodinase | NADP+ + Iodide + 3,3-Diiodo-L-Thyronine <-> NADPH + 3,3,5-Triiodo-L-Thyronine | cytosol | 1.97.1.10, 1.97.1.11 | G_1735__46__1 [DIO3] or G_1734__46__1 [DIO2] or G_1733__46__1 [DIO1] | -
HMR_6854: L-Thyroxine Iodohydrolase (Reducing) | NADP+ + Iodide + 3,3,5-Triiodo-L-Thyronine <-> NADPH + L-Thyroxine | cytosol | 1.97.1.10 | G_1734__46__1 [DIO2] or G_1733__46__1 [DIO1] | -
HMR_6834: Thyroxine 5'-Deiodinase | NADP+ + Iodide + 3,3-Diiodo-L-Thyronine <-> NADPH + 3,3',5'-Triiodothyronine | cytosol | 1.97.1.10 | G_1734__46__1 [DIO2] or G_1733__46__1 [DIO1] | -
HMR_6838: HMR 6838 | 3'-Phosphoadenylyl Sulfate + 3,3',5'-Triiodothyronine -> H+ + Adenosine 3,5-Bismonophosphate + Triiodothyronine Sulfate | cytosol | 2.8.2.- | G_27284__46__1 [SULT1B1] or G_6819__46__1 [SULT1C2] or G_6818__46__1 [SULT1A3] | 10199779, 9463486, 8767510, 11397879, 12039030
HMR_6839: Steryl-Sulfatase | H2O + Triiodothyronine Sulfate -> H+ + Sulfate + 3,3',5'-Triiodothyronine | cytosol | 3.1.6.2 | G_412__46__1 [STS] | 3988241, 8767510, 2765556, 7263841, 11861502
HMR_6844: HMR 6844 | 3'-Phosphoadenylyl Sulfate + 3,5-Diiodo-L-Thyronine -> H+ + Adenosine 3,5-Bismonophosphate + 3,5-Diiodo-L-Thyronine 4-O-Sulfate | cytosol | 2.8.2.- | G_27284__46__1 [SULT1B1] or G_6819__46__1 [SULT1C2] or G_6818__46__1 [SULT1A3] | 10199779, 9463486, 8767510, 11397879, 12039030
HMR_6850: HMR 6850 | 3'-Phosphoadenylyl Sulfate + 3-Monoiodo-L-Thyronine -> H+ + Adenosine 3,5-Bismonophosphate + 3-Monoiodo-L-Thyronine 4-O-Sulfate | cytosol | 2.8.2.- | G_27284__46__1 [SULT1B1] or G_6819__46__1 [SULT1C2] or G_6818__46__1 [SULT1A3] | 10199779, 9463486, 8767510, 11397879, 12039030
HMR_7628: L-Phenylalanine:Oxygen Oxidoreductase (Decarboxylating) | Oxygen + L-Phenylalanine -> H2O + CO2 + 2-Phenylacetamide | cytosol | 1.11.1.7 | G_9588__46__1 [PRDX6] or G_8288__46__1 [EPX] or G_7837__46__1 [PXDN] or G_137902__46__1 [PXDNL] or G_4025__46__1 [LPO] | -
HMR_7756: 2-Phenylacetamide Amidohydrolase | H2O + 2-Phenylacetamide -> Ammonium + Phenylacetate | cytosol | 3.5.1.4 | G_158584__46__1 [FAAH2] | -